Biosynthesis of nucleotide sugars - Agrilutibacter solisilvae
KEGG pathway lsf01250
Organism: Agrilutibacter solisilvae (Prokaryotes > Bacteria > other Gammaproteobacteria > Agrilutibacter)
Genes are placed on KEGG's reference pathway by orthology. The organism may not use every step.
Only part of this genome's gene assignments is listed here.
Class: Pathway map

UDP-MurNAc biosynthesis, Fru-6P => UDP-MurNAc (module M00995, complete in this genome)
1. D-Fructose 6-phosphate => D-Glucosamine 6-phosphate. L-Glutamine + D-Fructose 6-phosphate <=> L-Glutamate + D-Glucosamine 6-phosphate (R00768, EC 2.6.1.16). Catalysed by glutamine---fructose-6-phosphate transaminase (isomerizing): glmS (I8J32_005740).
2. D-Glucosamine 6-phosphate => alpha-D-Glucosamine 1-phosphate. alpha-D-Glucosamine 1-phosphate <=> D-Glucosamine 6-phosphate (R02060, EC 5.4.2.10). Catalysed by phosphoglucosamine mutase: glmM (I8J32_015545).
3. alpha-D-Glucosamine 1-phosphate => N-Acetyl-alpha-D-glucosamine 1-phosphate. Acetyl-CoA + alpha-D-Glucosamine 1-phosphate <=> CoA + N-Acetyl-alpha-D-glucosamine 1-phosphate (R05332, EC 2.3.1.157). Catalysed by bifunctional UDP-N-acetylglucosamine pyrophosphorylase / glucosamine-1-phosphate N-acetyltransferase: glmU (I8J32_002500).
4. N-Acetyl-alpha-D-glucosamine 1-phosphate => UDP-N-acetyl-alpha-D-glucosamine. UTP + N-Acetyl-alpha-D-glucosamine 1-phosphate <=> Diphosphate + UDP-N-acetyl-alpha-D-glucosamine (R00416, EC 2.7.7.23). Catalysed by bifunctional UDP-N-acetylglucosamine pyrophosphorylase / glucosamine-1-phosphate N-acetyltransferase: glmU.
5. UDP-N-acetyl-alpha-D-glucosamine => UDP-N-acetyl-3-(1-carboxyvinyl)-D-glucosamine. Phosphoenolpyruvate + UDP-N-acetyl-alpha-D-glucosamine <=> UDP-N-acetyl-3-(1-carboxyvinyl)-D-glucosamine + Orthophosphate (R00660, EC 2.5.1.7). Catalysed by UDP-N-acetylglucosamine 1-carboxyvinyltransferase: murA (I8J32_017395).
6. UDP-N-acetyl-3-(1-carboxyvinyl)-D-glucosamine => UDP-N-acetylmuramate. UDP-N-acetylmuramate + NAD+ <=> UDP-N-acetyl-3-(1-carboxyvinyl)-D-glucosamine + NADH + H+ (R03191, EC 1.3.1.98). Catalysed by UDP-N-acetylmuramate dehydrogenase: murB (I8J32_016270). Alternatively: UDP-N-acetylmuramate + NADP+ <=> UDP-N-acetyl-3-(1-carboxyvinyl)-D-glucosamine + NADPH + H+ (R03192, EC 1.3.1.98). Catalysed by UDP-N-acetylmuramate dehydrogenase: murB.

dTDP-L-Rha biosynthesis, Glc-1P => dTDP-L-Rha (module M00793, complete in this genome)
1. D-Glucose 1-phosphate => dTDP-glucose. dTTP + D-Glucose 1-phosphate <=> Diphosphate + dTDP-glucose (R02328, EC 2.7.7.24). Catalysed by glucose-1-phosphate thymidylyltransferase: rfbA (I8J32_017095).
2. dTDP-glucose => dTDP-4-oxo-6-deoxy-D-glucose. dTDP-glucose <=> dTDP-4-oxo-6-deoxy-D-glucose + H2O (R06513, EC 4.2.1.46). Catalysed by dTDP-glucose 4,6-dehydratase: rfbB (I8J32_017100).
3. dTDP-4-oxo-6-deoxy-D-glucose <=> dTDP-4-dehydro-beta-L-rhamnose (R06514, EC 5.1.3.13). Catalysed by dTDP-4-dehydrorhamnose 3,5-epimerase: rfbC (I8J32_017090).
4. dTDP-4-dehydro-beta-L-rhamnose => dTDP-L-rhamnose. dTDP-L-rhamnose + NADP+ <=> dTDP-4-dehydro-beta-L-rhamnose + NADPH + H+ (R02777, EC 1.1.1.133). Catalysed by dTDP-4-dehydrorhamnose reductase: rfbD (I8J32_017085).

UDP-Glc biosynthesis, Glc => UDP-Glc (module M00549, complete in this genome)
1. alpha-D-Glucose => alpha-D-Glucose 6-phosphate. ATP + alpha-D-Glucose <=> ADP + alpha-D-Glucose 6-phosphate (R01786, EC 2.7.1.2). Catalysed by glucokinase: glk (I8J32_005545).
2. alpha-D-Glucose 6-phosphate => D-Glucose 1-phosphate. D-Glucose 1-phosphate <=> alpha-D-Glucose 6-phosphate (R00959, EC 5.4.2.2). Catalysed by phosphomannomutase / phosphoglucomutase: I8J32_003690.
3. D-Glucose 1-phosphate => UDP-glucose. UTP + D-Glucose 1-phosphate <=> Diphosphate + UDP-glucose (R00289, EC 2.7.7.9). Catalysed by UTP--glucose-1-phosphate uridylyltransferase: galU (I8J32_013470).

GDP-Man biosynthesis, Fru-6P => GDP-Man (module M01000, complete in this genome)
1. D-Fructose 6-phosphate <=> D-Mannose 6-phosphate. D-Mannose 6-phosphate <=> D-Fructose 6-phosphate (R00772, EC 5.3.1.8). Catalysed by mannose-1-phosphate guanylyltransferase / mannose-6-phosphate isomerase: I8J32_007385.
2. D-Mannose 6-phosphate <=> D-Mannose 1-phosphate (R01818, EC 5.4.2.8). Catalysed by phosphomannomutase / phosphoglucomutase: I8J32_003690.
3. D-Mannose 1-phosphate => GDP-mannose. GTP + D-Mannose 1-phosphate <=> Diphosphate + GDP-mannose (R00885, EC 2.7.7.13). Catalysed by mannose-1-phosphate guanylyltransferase / mannose-6-phosphate isomerase: I8J32_007385.

CMP-KDO biosynthesis, ribulose-5P => CMP-KDO (module M00063, partly present)
1. D-Ribulose 5-phosphate => D-Arabinose 5-phosphate. Reaction R01530.
2. D-Arabinose 5-phosphate => 3-Deoxy-D-manno-octulosonate 8-phosphate. 3-Deoxy-D-manno-octulosonate 8-phosphate + Orthophosphate <=> Phosphoenolpyruvate + D-Arabinose 5-phosphate + H2O (R03254, EC 2.5.1.55). Catalysed by 2-dehydro-3-deoxyphosphooctonate aldolase (KDO 8-P synthase): kdsA (I8J32_009430).
3. 3-Deoxy-D-manno-octulosonate 8-phosphate => 3-Deoxy-D-manno-octulosonate. Reaction R03350.
4. 3-Deoxy-D-manno-octulosonate => CMP-3-deoxy-D-manno-octulosonate. CTP + 3-Deoxy-D-manno-octulosonate <=> Diphosphate + CMP-3-deoxy-D-manno-octulosonate (R03351, EC 2.7.7.38). Catalysed by 3-deoxy-manno-octulosonate cytidylyltransferase (CMP-KDO synthetase): kdsB (I8J32_016020).

Further reactions
* dTDP-4-oxo-6-deoxy-D-glucose => dTDP-4-amino-4,6-dideoxy-D-galactose. dTDP-4-amino-4,6-dideoxy-D-galactose + 2-Oxoglutarate <=> dTDP-4-oxo-6-deoxy-D-glucose + L-Glutamate (R04438, EC 2.6.1.59). Catalysed by dTDP-4-amino-4,6-dideoxygalactose transaminase: rffA (I8J32_007400).
* UDP-glucose <=> UDP-alpha-D-galactose (R00291, EC 5.1.3.2). Catalysed by UDP-glucose 4-epimerase: galE (I8J32_003050), galE (I8J32_013105).
* alpha-D-Glucose 6-phosphate <=> D-Fructose 6-phosphate (R13199, EC 5.3.1.9). Catalysed by glucose-6-phosphate isomerase: pgi (I8J32_011170).

Modules complete in this genome
* UDP-Glc biosynthesis, Glc => UDP-Glc (M00549)
* dTDP-L-Rha biosynthesis, Glc-1P => dTDP-L-Rha (M00793)
* UDP-GlcNAc biosynthesis, prokaryotes, Fru-6P => UDP-GlcNAc (M00909)
* UDP-MurNAc biosynthesis, Fru-6P => UDP-MurNAc (M00995)
* GDP-Man biosynthesis, Fru-6P => GDP-Man (M01000)
